One subsystem of AGORA2 Lactobacillus reuteri CF48 3A, a genome-scale metabolic model of Lactobacillus reuteri CF48 3A, version 2.01: 11 reactions and 13 genes.
Reactions are grouped by the subsystem they have in other AGORA2 strains.

1. adenylsuccinate lyase, EC 4.3.2.2
   N6-(1,2-Dicarboxyethyl)-AMP ⇌ AMP + Fumarate  (cytoplasm)
   Genes: 525341.3.peg.1726

2. adenylosuccinate lyase, EC 4.3.2.2
   (S)-2-[5-Amino-1-(5-phospho-D-ribosyl)imidazole-4-carboxamido]succinate ⇌ 5-Amino-1-(5-Phospho-D-ribosyl)imidazole-4-carboxamide + Fumarate  (cytoplasm)
   Genes: 525341.3.peg.1726

3. Phosphoribosylaminoimidazolecarboxamide Formyltransferase, EC 2.1.2.3
   10-Formyltetrahydrofolate + 5-Amino-1-(5-Phospho-D-ribosyl)imidazole-4-carboxamide ⇌ 5-Formamido-1-(5-phospho-D-ribosyl)imidazole-4-carboxamide + 5,6,7,8-Tetrahydrofolate  (cytoplasm)
   Genes: 525341.3.1718_12.peg

4. IMP Cyclohydrolase, EC 2.1.2.3, 3.5.4.10
   H2O + IMP ⇌ 5-Formamido-1-(5-phospho-D-ribosyl)imidazole-4-carboxamide  (cytoplasm)
   Genes: 525341.3.1718_12.peg

5. Glutamine Phosphoribosyldiphosphate Amidotransferase, EC 2.4.2.14
   L-glutamine + H2O + 5-Phospho-alpha-D-ribose 1-diphosphate → L-glutamate + Diphosphate + 5-Phospho-beta-D-ribosylamine  (cytoplasm)
   Genes: 525341.3.1721.peg

6. phosphoribosylglycinamide synthetase, EC 6.3.4.13
   ATP + Glycine + 5-Phospho-beta-D-ribosylamine → ADP + N1-(5-Phospho-D-ribosyl)glycinamide + H+ + phosphate  (cytoplasm)
   Genes: 525341.3.1717.peg

7. phosphoribosylglycinamide formyltransferase, irreversible, EC 2.1.2.2
   10-Formyltetrahydrofolate + N1-(5-Phospho-D-ribosyl)glycinamide → N2-Formyl-N1-(5-phospho-D-ribosyl)glycinamide + H+ + 5,6,7,8-Tetrahydrofolate  (cytoplasm)
   Genes: 525341.3.1719_3.peg

8. Phosphoribosylformylglycinamidine Synthase, EC 6.3.5.3
   ATP + N2-Formyl-N1-(5-phospho-D-ribosyl)glycinamide + L-glutamine + H2O → ADP + 2-(Formamido)-N1-(5-phospho-D-ribosyl)acetamidine + L-glutamate + H+ + phosphate  (cytoplasm)
   Genes: 525341.3.1722_5.peg or 525341.3.1723_6.peg or 525341.3.1724_7.peg

9. phosphoribosylaminoimidazole synthase, EC 6.3.3.1
   ATP + 2-(Formamido)-N1-(5-phospho-D-ribosyl)acetamidine → ADP + 5-amino-1-(5-phospho-D-ribosyl)imidazole + 2 H+ + phosphate  (cytoplasm)
   Genes: 525341.3.1720_8.peg

10. Phosphoribosylaminoimidazole carboxylase, EC 4.1.1.21
   5-amino-1-(5-phospho-D-ribosyl)imidazole + ATP + Bicarbonate → 5-amino-1-(5-phospho-D-ribosyl)imidazole-4-carboxylate + ADP + H+ + phosphate  (cytoplasm)
   Genes: 525341.3.1727_9.peg or 525341.3.1728_22.peg or 525341.3.1948_9.peg

11. phosphoribosylaminoimidazolesuccinocarboxamide synthase, EC 6.3.2.6
   5-amino-1-(5-phospho-D-ribosyl)imidazole-4-carboxylate + L-aspartate + ATP → (S)-2-[5-Amino-1-(5-phospho-D-ribosyl)imidazole-4-carboxamido]succinate + ADP + H+ + phosphate  (cytoplasm)
   Genes: 525341.3.1725_10.peg

Subsystem: Purine synthesis